Pathway: Protein export - Enterobacter cloacae ECNIH2
KEGG pathway ecle03060
Organism: Enterobacter cloacae ECNIH2 (Prokaryotes > Bacteria > Enterobacteria > Enterobacter)
Genes are placed on KEGG's reference pathway by orthology. The organism may not use every step.
Class: Genetic Information Processing > Folding, sorting and degradation

Genes
  secY (ECNIH2_21300): preprotein translocase subunit SecY [K03076]
  secE (ECNIH2_01845): preprotein translocase subunit SecE [K03073]
  secG (ECNIH2_20665): preprotein translocase subunit SecG [K03075]
  secD (ECNIH2_05700): preprotein translocase subunit SecD [K03072]
  ECNIH2_05705: preprotein translocase subunit SecF [K03074]
  yajC (ECNIH2_05695): preprotein translocase subunit YajC [K03210]
  ECNIH2_00200: membrane protein insertase [K03217]
  secA (ECNIH2_04625): preprotein translocase subunit SecA [K03070; EC 7.4.2.8]
  ECNIH2_01400: preprotein translocase subunit SecB [K03071]
  ECNIH2_04620: SecA regulator SecM [K13301]
  ECNIH2_17465: signal recognition particle [K03106; EC 3.6.5.4]
  ECNIH2_21970: cell division protein FtsY [K03110]
  ECNIH2_01075: arsenic ABC transporter ATPase [K01551; EC 7.3.2.7, 7.3.-.-]
  ECNIH2_01095: arsenic ABC transporter ATPase [K01551; EC 7.3.2.7, 7.3.-.-]
  ECNIH2_01670: preprotein translocase subunit TatA [K03116]
  ECNIH2_01675: preprotein translocase [K03117]
  ECNIH2_01680: twin-arginine protein translocation system subunit TatC [K03118]
  tatE (ECNIH2_06950): preprotein translocase subunit SecE [K03425]
  ECNIH2_17115: signal peptidase I [K03100; EC 3.4.21.89]
  lspA (ECNIH2_04295): lipoprotein signal peptidase [K03101; EC 3.4.23.36]
  ECNIH2_25680: peptidase A8 [K03101; EC 3.4.23.36]
